Biosynthesis of cofactors - Photobacterium ganghwense (part 2 of 2)
KEGG pathway pgh01240
Organism: Photobacterium ganghwense (Prokaryotes > Bacteria > other Gammaproteobacteria > Photobacterium)
Projected from a reference pathway through KEGG orthologs, so not all of it need apply to this organism.
Only part of this genome's gene assignments is listed here.

Biotin biosynthesis, pimeloyl-ACP/CoA => biotin (module M00123, complete in this genome)
Step 1: Pimeloyl-[acyl-carrier protein] => 8-Amino-7-oxononanoate. Pimeloyl-[acyl-carrier protein] + L-Alanine <=> 8-Amino-7-oxononanoate + Acyl-carrier protein + CO2 (R10124, EC 2.3.1.47). Catalysed by 8-amino-7-oxononanoate synthase: bioF (FH974_09725).
Step 2: New starting compound: Pimeloyl-CoA => 8-Amino-7-oxononanoate. Pimeloyl-CoA + L-Alanine <=> 8-Amino-7-oxononanoate + CoA + CO2 (R03210, EC 2.3.1.47). Catalysed by 8-amino-7-oxononanoate synthase: bioF.
Step 3: 8-Amino-7-oxononanoate => 7,8-Diaminononanoate. S-Adenosyl-L-methionine + 8-Amino-7-oxononanoate <=> S-Adenosyl-4-methylthio-2-oxobutanoate + 7,8-Diaminononanoate (R03231, EC 2.6.1.62). Catalysed by adenosylmethionine---8-amino-7-oxononanoate aminotransferase: bioA (FH974_09735).
Step 4: 7,8-Diaminononanoate => Dethiobiotin. ATP + 7,8-Diaminononanoate + CO2 <=> ADP + Orthophosphate + Dethiobiotin (R03182, EC 6.3.3.3). Catalysed by dethiobiotin synthetase: bioD (FH974_09715).
Step 5: Dethiobiotin => Biotin. Dethiobiotin + Sulfur donor + 2 S-Adenosyl-L-methionine + 2 e- + 2 H+ <=> Biotin + 2 L-Methionine + 2 5'-Deoxyadenosine (R01078, EC 2.8.1.6). Catalysed by biotin synthase: bioB (FH974_09730).

Molybdenum cofactor biosynthesis, GTP => molybdenum cofactor (module M00880, complete in this genome)
Step 1: GTP => (8S)-3',8-Cyclo-7,8-dihydroguanosine 5'-triphosphate. GTP + S-Adenosyl-L-methionine + Reduced acceptor <=> (8S)-3',8-Cyclo-7,8-dihydroguanosine 5'-triphosphate + 5'-Deoxyadenosine + L-Methionine + Acceptor (R09394, EC 4.1.99.22). Catalysed by GTP 3',8-cyclase: moaA (FH974_10510).
Step 2: (8S)-3',8-Cyclo-7,8-dihydroguanosine 5'-triphosphate => Precursor Z. (8S)-3',8-Cyclo-7,8-dihydroguanosine 5'-triphosphate + H2O <=> Precursor Z + Diphosphate (R11372, EC 4.6.1.17). Catalysed by cyclic pyranopterin monophosphate synthase: moaC (FH974_10505).
Step 3: Precursor Z => Molybdopterin. Precursor Z + 2 Thiocarboxy-[sulfur-carrier protein] <=> Molybdopterin + 2 Sulfur-carrier protein (R09395, EC 2.8.1.12). Catalysed by molybdopterin synthase catalytic subunit: moaE (FH974_10495).
Step 4: Molybdopterin => Adenylated molybdopterin. ATP + Molybdopterin <=> Diphosphate + Adenylated molybdopterin (R09726, EC 2.7.7.75). Catalysed by molybdopterin adenylyltransferase: mog (FH974_22705).
Step 5: Adenylated molybdopterin => Molybdoenzyme molybdenum cofactor. Adenylated molybdopterin + Molybdate <=> Molybdoenzyme molybdenum cofactor + AMP + H2O (R09735, EC 2.10.1.1). Catalysed by molybdopterin molybdotransferase: FH974_07505, moeA (FH974_08550).

Adenine ribonucleotide biosynthesis, IMP => ADP,ATP (module M00049, complete in this genome)
Step 1: IMP => N6-(1,2-Dicarboxyethyl)-AMP. GTP + IMP + L-Aspartate <=> GDP + Orthophosphate + N6-(1,2-Dicarboxyethyl)-AMP (R01135, EC 6.3.4.4). Catalysed by adenylosuccinate synthase: FH974_14480, FH974_16430.
Step 2: N6-(1,2-Dicarboxyethyl)-AMP => AMP. N6-(1,2-Dicarboxyethyl)-AMP <=> Fumarate + AMP (R01083, EC 4.3.2.2). Catalysed by adenylosuccinate lyase: purB (FH974_10440).
Step 3: AMP => ADP. ATP + AMP <=> 2 ADP (R00127, EC 2.7.4.3). Catalysed by adenylate kinase: adk (FH974_04600).
Step 4: ADP => ATP. ATP + NDP <=> ADP + Nucleoside triphosphate (R00331, EC 2.7.4.6). Catalysed by nucleoside-diphosphate kinase: ndk.

C1-unit interconversion, prokaryotes (module M00140, complete in this genome)
Step 1: Tetrahydrofolate => 5,10-Methylenetetrahydrofolate. 5,10-Methylenetetrahydrofolate + Glycine + H2O <=> Tetrahydrofolate + L-Serine (R00945, EC 2.1.2.1). Catalysed by glycine hydroxymethyltransferase: FH974_12205, FH974_18955.
Step 2: 5,10-Methylenetetrahydrofolate <=> 5,10-Methenyltetrahydrofolate. 5,10-Methylenetetrahydrofolate + NADP+ <=> 5,10-Methenyltetrahydrofolate + NADPH (R01220, EC 1.5.1.5). Catalysed by methylenetetrahydrofolate dehydrogenase (NADP+) / methenyltetrahydrofolate cyclohydrolase: folD (FH974_11165).
Step 3: 5,10-Methenyltetrahydrofolate <=> 10-Formyltetrahydrofolate. 5,10-Methenyltetrahydrofolate + H2O <=> 10-Formyltetrahydrofolate + H+ (R01655, EC 3.5.4.9). Catalysed by methylenetetrahydrofolate dehydrogenase (NADP+) / methenyltetrahydrofolate cyclohydrolase: folD.
Step 4: 10-Formyltetrahydrofolate => Tetrahydrofolate. Tetrahydrofolate + Formate + ATP <=> ADP + Orthophosphate + 10-Formyltetrahydrofolate (R00943, EC 6.3.4.3). Catalysed by formate--tetrahydrofolate ligase: FH974_04005.

Lipoic acid biosynthesis, plants and bacteria, octanoyl-ACP => dihydrolipoyl-E2/H (module M00881, complete in this genome)
Step 1: Octanoyl-[acp] => [Lipoyl-carrier protein E2]-N6-octanoyl-L-lysine. Octanoyl-[acp] + Lipoyl-carrier protein E2 <=> [Lipoyl-carrier protein E2]-N6-octanoyl-L-lysine + Acyl-carrier protein (R12427, EC 2.3.1.181). Catalysed by lipoyl(octanoyl) transferase: lipB (FH974_03480).
Step 2: [Lipoyl-carrier protein E2]-N6-octanoyl-L-lysine => Enzyme N6-(dihydrolipoyl)lysine. [Lipoyl-carrier protein E2]-N6-octanoyl-L-lysine + [Fe-S] cluster scaffold protein carrying a [4Fe-4S]2+ cluster + 2 S-Adenosyl-L-methionine + 2 Reduced [2Fe-2S] ferredoxin + 8 H+ <=> Enzyme N6-(dihydrolipoyl)lysine + [Fe-S] cluster scaffold protein + 2 Hydrogen sulfide + 4 Fe2+ + 2 L-Methionine + 2 5'-Deoxyadenosine + 2 Oxidized [2Fe-2S] ferredoxin (R12423, EC 2.8.1.8). Catalysed by lipoyl synthase: lipA (FH974_03475).
Step 3: From the substrate of step 1: Octanoyl-[acp] => [Glycine cleavage system H]-N6-octanoyl-L-lysine. Octanoyl-[acp] + Glycine cleavage system H <=> [Glycine cleavage system H]-N6-octanoyl-L-lysine + Acyl-carrier protein (R12428, EC 2.3.1.181). Catalysed by lipoyl(octanoyl) transferase: lipB.
Step 4: [Glycine cleavage system H]-N6-octanoyl-L-lysine => Dihydrolipoylprotein. [Glycine cleavage system H]-N6-octanoyl-L-lysine + [Fe-S] cluster scaffold protein carrying a [4Fe-4S]2+ cluster + 2 S-Adenosyl-L-methionine + 2 Reduced [2Fe-2S] ferredoxin + 8 H+ <=> Dihydrolipoylprotein + [Fe-S] cluster scaffold protein + 2 Hydrogen sulfide + 4 Fe2+ + 2 L-Methionine + 2 5'-Deoxyadenosine + 2 Oxidized [2Fe-2S] ferredoxin (R12424, EC 2.8.1.8). Catalysed by lipoyl synthase: lipA.

Glutathione biosynthesis, glutamate => glutathione (module M00118, complete in this genome)
Step 1: L-Glutamate => gamma-L-Glutamyl-L-cysteine. ATP + L-Glutamate + L-Cysteine <=> ADP + Orthophosphate + gamma-L-Glutamyl-L-cysteine (R00894, EC 6.3.2.2). Catalysed by glutamate---cysteine ligase: FH974_02735.
Step 2: gamma-L-Glutamyl-L-cysteine => Glutathione. ATP + gamma-L-Glutamyl-L-cysteine + Glycine <=> ADP + Orthophosphate + Glutathione (R00497, EC 6.3.2.3). Catalysed by glutathione synthase: gshB (FH974_02300), gshB (FH974_17465).

Cobalamin biosynthesis, cobyrinate a,c-diamide => cobalamin (module M00122, partly present)
Step 1: Cob(II)yrinate a,c diamide => Adenosyl cobyrinate a,c diamide. 2 ATP + 2 Cob(II)yrinate a,c diamide + [Reduced NADPH---hemoprotein reductase] <=> 2 Triphosphate + 2 Adenosyl cobyrinate a,c diamide + [Oxidized NADPH---hemoprotein reductase] (R12184, EC 2.5.1.17). Catalysed by cob(I)alamin adenosyltransferase: cobO (FH974_05695).
Step 2: Adenosyl cobyrinate a,c diamide => Adenosyl cobyrinate hexaamide. Adenosyl cobyrinate a,c diamide + 4 L-Glutamine + 4 ATP + 4 H2O <=> Adenosyl cobyrinate hexaamide + 4 L-Glutamate + 4 Orthophosphate + 4 ADP (R05225, EC 6.3.5.10). Catalysed by adenosylcobyric acid synthase: FH974_19420.
Step 3: Adenosyl cobyrinate hexaamide => Adenosyl cobinamide. ATP + Adenosyl cobyrinate hexaamide + (R)-1-Aminopropan-2-ol <=> ADP + Orthophosphate + Adenosyl cobinamide (R07302, EC 6.3.1.10). Catalysed by adenosylcobinamide-phosphate synthase: FH974_13320.
Step 4: Adenosyl cobinamide => Adenosyl cobinamide phosphate. Adenosyl cobinamide + ATP <=> Adenosyl cobinamide phosphate + ADP (R05221, EC 2.7.1.156). Catalysed by adenosylcobinamide kinase / adenosylcobinamide-phosphate guanylyltransferase: cobU (FH974_19410). Alternatively: Adenosyl cobinamide + GTP <=> Adenosyl cobinamide phosphate + GDP (R06558, EC 2.7.1.156). Catalysed by adenosylcobinamide kinase / adenosylcobinamide-phosphate guanylyltransferase: cobU.
  Alternative to steps 3-4: Adenosyl cobyrinate hexaamide => Adenosyl cobinamide phosphate. Adenosyl cobyrinate hexaamide + D-1-Aminopropan-2-ol O-phosphate + ATP <=> Adenosyl cobinamide phosphate + ADP + Orthophosphate (R06529, EC 6.3.1.10). Catalysed by adenosylcobinamide-phosphate synthase: FH974_13320.
Step 5: Adenosyl cobinamide phosphate => Adenosine-GDP-cobinamide. Adenosyl cobinamide phosphate + GTP <=> Adenosine-GDP-cobinamide + Diphosphate (R05222, EC 2.7.7.62). Catalysed by adenosylcobinamide kinase / adenosylcobinamide-phosphate guanylyltransferase: cobU.
Step 6: New starting compound: Dimethylbenzimidazole => N1-(5-Phospho-alpha-D-ribosyl)-5,6-dimethylbenzimidazole. Reaction R04148.
Step 7: N1-(5-Phospho-alpha-D-ribosyl)-5,6-dimethylbenzimidazole => alpha-Ribazole. N1-(5-Phospho-alpha-D-ribosyl)-5,6-dimethylbenzimidazole + H2O <=> alpha-Ribazole + Orthophosphate (R04594, EC 3.1.3.73). Catalysed by alpha-ribazole phosphatase: FH974_19415.
Step 8: Adenosine-GDP-cobinamide + alpha-Ribazole => Cobamide coenzyme. Cobamide coenzyme + GMP <=> Adenosine-GDP-cobinamide + alpha-Ribazole (R05223, EC 2.7.8.26). Catalysed by adenosylcobinamide-GDP ribazoletransferase: FH974_05700.

Pimeloyl-ACP biosynthesis, BioC-BioH pathway, malonyl-ACP => pimeloyl-ACP (module M00572, partly present)
Step 1: Malonyl-[acyl-carrier protein] => Malonyl-[acp] methyl ester. S-Adenosyl-L-methionine + Malonyl-[acyl-carrier protein] <=> S-Adenosyl-L-homocysteine + Malonyl-[acp] methyl ester (R09543, EC 2.1.1.197). Catalysed by malonyl-CoA O-methyltransferase: bioC (FH974_09720).
Step 2: Malonyl-[acp] methyl ester => 3-Ketoglutaryl-[acp] methyl ester. Malonyl-[acp] methyl ester + Malonyl-[acyl-carrier protein] <=> 3-Ketoglutaryl-[acp] methyl ester + CO2 + Acyl-carrier protein (R10115, EC 2.3.1.179, 2.3.1.41). Catalysed by 3-oxoacyl-[acyl-carrier-protein] synthase I: fabB (FH974_11250), FH974_24595; 3-oxoacyl-[acyl-carrier-protein] synthase II: fabF (FH974_05800).
Step 3: 3-Ketoglutaryl-[acp] methyl ester => 3-Hydroxyglutaryl-[acp] methyl ester. 3-Ketoglutaryl-[acp] methyl ester + NADPH + H+ <=> 3-Hydroxyglutaryl-[acp] methyl ester + NADP+ (R10116, EC 1.1.1.100). Catalysed by 3-oxoacyl-[acyl-carrier protein] reductase: fabG (FH974_05790), FH974_17275, FH974_21020, fabG (FH974_24585).
Step 4: 3-Hydroxyglutaryl-[acp] methyl ester => Enoylglutaryl-[acp] methyl ester. 3-Hydroxyglutaryl-[acp] methyl ester <=> Enoylglutaryl-[acp] methyl ester + H2O (R10117, EC 4.2.1.59). Catalysed by 3-hydroxyacyl-[acyl-carrier-protein] dehydratase: fabZ (FH974_03125).
Step 5: Enoylglutaryl-[acp] methyl ester => Glutaryl-[acp] methyl ester. Reaction R10118.
Step 6: Glutaryl-[acp] methyl ester => 3-Ketopimeloyl-[acp] methyl ester. Glutaryl-[acp] methyl ester + Malonyl-[acyl-carrier protein] <=> 3-Ketopimeloyl-[acp] methyl ester + CO2 + Acyl-carrier protein (R10119, EC 2.3.1.179, 2.3.1.41). Catalysed by 3-oxoacyl-[acyl-carrier-protein] synthase I: fabB, FH974_24595; 3-oxoacyl-[acyl-carrier-protein] synthase II: fabF.
Step 7: 3-Ketopimeloyl-[acp] methyl ester => 3-Hydroxypimeloyl-[acp] methyl ester. 3-Ketopimeloyl-[acp] methyl ester + NADPH + H+ <=> 3-Hydroxypimeloyl-[acp] methyl ester + NADP+ (R10120, EC 1.1.1.100). Catalysed by 3-oxoacyl-[acyl-carrier protein] reductase: fabG, FH974_17275, FH974_21020.
Step 8: 3-Hydroxypimeloyl-[acp] methyl ester => Enoylpimeloyl-[acp] methyl ester. 3-Hydroxypimeloyl-[acp] methyl ester <=> Enoylpimeloyl-[acp] methyl ester + H2O (R10121, EC 4.2.1.59). Catalysed by 3-hydroxyacyl-[acyl-carrier-protein] dehydratase: fabZ.
Step 9: Enoylpimeloyl-[acp] methyl ester => Pimeloyl-[acyl-carrier protein] methyl ester. Reaction R10122.
Step 10: Pimeloyl-[acyl-carrier protein] methyl ester => Pimeloyl-[acyl-carrier protein]. Pimeloyl-[acyl-carrier protein] methyl ester + H2O <=> Pimeloyl-[acyl-carrier protein] + Methanol (R09725, EC 3.1.1.85). Catalysed by pimeloyl-[acyl-carrier protein] methyl ester esterase: bioH (FH974_00620).

Ubiquinone biosynthesis, O2-independent, prokaryotes, chorismate (+ polyprenyl-PP) => ubiquinol (module M00989, partly present)
Step 1: Chorismate <=> 4-Hydroxybenzoate. Reaction R01302 (FH974_00530), as in step 1 of module M00117.
Step 2: 4-Hydroxybenzoate + all-trans-Polyprenyl diphosphate => 4-Hydroxy-3-polyprenylbenzoate. Reaction R05000 (ubiA), as in step 2 of module M00117.
Step 3: 4-Hydroxy-3-polyprenylbenzoate => 2-Polyprenylphenol. Reaction R04985 (ubiD, FH974_14055), as in step 3 of module M00117.
Step 4: 2-Polyprenylphenol => 2-Polyprenyl-6-hydroxyphenol. 2-Polyprenylphenol + Prephenate + Acceptor <=> 2-Polyprenyl-6-hydroxyphenol + Phenylpyruvate + CO2 + Reduced acceptor (R13439, EC 1.97.1.15). Catalysed by 2-(all-trans-polyprenyl)phenol 6-hydroxylase (prephenate) UbiU: FH974_12910; 2-(all-trans-polyprenyl)phenol 6-hydroxylase (prephenate) UbiV: FH974_12915.
Step 5: 2-Polyprenyl-6-hydroxyphenol => 2-Polyprenyl-6-methoxyphenol. Reaction R08769 (ubiG), as in step 5 of module M00117.
Step 6: 2-Polyprenyl-6-methoxyphenol => 2-Methoxy-6-all-trans-polyprenyl-1,4-benzoquinol. 2-Polyprenyl-6-methoxyphenol + Prephenate + Acceptor <=> 2-Methoxy-6-all-trans-polyprenyl-1,4-benzoquinol + Phenylpyruvate + CO2 + Reduced acceptor (R13440, EC 1.97.1.15). Catalysed by 2-(all-trans-polyprenyl)phenol 6-hydroxylase (prephenate) UbiU: FH974_12910; 2-(all-trans-polyprenyl)phenol 6-hydroxylase (prephenate) UbiV: FH974_12915.
Step 7: 2-Methoxy-6-all-trans-polyprenyl-1,4-benzoquinol => 5-Methoxy-2-methyl-3-(all-trans-polyprenyl)benzene-1,4-diol. Reaction R09737 (ubiE), as in step 7 of module M00117.
Step 8: 5-Methoxy-2-methyl-3-(all-trans-polyprenyl)benzene-1,4-diol => 3-Demethylubiquinol. 5-Methoxy-2-methyl-3-(all-trans-polyprenyl)benzene-1,4-diol + Prephenate + Acceptor <=> 3-Demethylubiquinol + Phenylpyruvate + CO2 + Reduced acceptor (R13441, EC 1.97.1.15). Catalysed by 2-(all-trans-polyprenyl)phenol 6-hydroxylase (prephenate) UbiU: FH974_12910; 2-(all-trans-polyprenyl)phenol 6-hydroxylase (prephenate) UbiV: FH974_12915.
Step 9: 3-Demethylubiquinol => Ubiquinol. Reaction R12657 (ubiG), as in step 9 of module M00117.

Pantothenate biosynthesis, valine/L-aspartate => pantothenate (module M00119, partly present)
Step 1: L-Valine <=> 3-Methyl-2-oxobutanoic acid. L-Valine + 2-Oxoglutarate <=> 3-Methyl-2-oxobutanoic acid + L-Glutamate (R01214, EC 2.6.1.42). Catalysed by branched-chain amino acid aminotransferase: ilvE (FH974_15815).
Step 2: 3-Methyl-2-oxobutanoic acid => 2-Dehydropantoate. 5,10-Methylenetetrahydrofolate + 3-Methyl-2-oxobutanoic acid + H2O <=> Tetrahydrofolate + 2-Dehydropantoate (R01226, EC 2.1.2.11). Catalysed by 3-methyl-2-oxobutanoate hydroxymethyltransferase: panB (FH974_02045).
Step 3: 2-Dehydropantoate => (R)-Pantoate. (R)-Pantoate + NADP+ <=> 2-Dehydropantoate + NADPH + H+ (R02472, EC 1.1.1.169). Catalysed by 2-dehydropantoate 2-reductase: panE (FH974_12120).
Step 4: New starting compound: L-Aspartate => beta-Alanine. Reaction R00489.
Step 5: (R)-Pantoate + beta-Alanine => Pantothenate. ATP + (R)-Pantoate + beta-Alanine <=> AMP + Diphosphate + Pantothenate (R02473, EC 6.3.2.1). Catalysed by pantoate--beta-alanine ligase: panC (FH974_02040).

Further reactions
  Hydrogenobyrinate a,c diamide => Cob(II)yrinate a,c diamide. Hydrogenobyrinate a,c diamide + Cobalt ion + ATP + H2O <=> Cob(II)yrinate a,c diamide + Orthophosphate + ADP + H+ (R05227, EC 6.6.1.2). Catalysed by cobaltochelatase CobS: FH974_06870, FH974_19480, FH974_25310; cobaltochelatase CobT: FH974_06865.
  Coproporphyrin III => Fe-coproporphyrin III. Fe-coproporphyrin III + 2 H+ <=> Coproporphyrin III + Fe2+ (R11329, EC 4.99.1.9). Catalysed by protoporphyrin/coproporphyrin ferrochelatase: hemH.
  D-Mannose 1-phosphate => GDP-mannose. GTP + D-Mannose 1-phosphate <=> Diphosphate + GDP-mannose (R00885, EC 2.7.7.13). Catalysed by mannose-1-phosphate guanylyltransferase: FH974_06600.
  D-Glucose 1-phosphate => UDP-glucose. UTP + D-Glucose 1-phosphate <=> Diphosphate + UDP-glucose (R00289, EC 2.7.7.9). Catalysed by UTP--glucose-1-phosphate uridylyltransferase: galU (FH974_11170), galU (FH974_11300); UTP---glucose-1-phosphate uridylyltransferase: FH974_06600.
  UDP-glucose => UDP-glucuronate. UDP-glucose + H2O + 2 NAD+ <=> UDP-glucuronate + 2 NADH + 2 H+ (R00286, EC 1.1.1.22). Catalysed by UDPglucose 6-dehydrogenase: FH974_11265, FH974_11305.
  Thiamin monophosphate => Thiamine. Thiamin monophosphate + H2O <=> Thiamine + Orthophosphate (R02135, EC 3.1.3.1). Catalysed by alkaline phosphatase: FH974_17835.
  3-Aminopropanal => beta-Alanine. 3-Aminopropanal + NAD+ + H2O <=> beta-Alanine + NADH + H+ (R00904, EC 1.2.1.3). Catalysed by aldehyde dehydrogenase (NAD+): FH974_08090.
  8-Amino-7-(carboxyamino)nonanoate => Dethiobiotin. 8-Amino-7-(carboxyamino)nonanoate + ATP <=> Dethiobiotin + ADP + Orthophosphate (R12934, EC 6.3.3.3). Catalysed by dethiobiotin synthetase: bioD.
  Chorismate => 4-Amino-4-deoxychorismate. Chorismate + L-Glutamine <=> 4-Amino-4-deoxychorismate + L-Glutamate (R01716, EC 2.6.1.85). Catalysed by para-aminobenzoate synthetase component II: FH974_01125; para-aminobenzoate synthetase component I: pabB (FH974_10265).
  4-Amino-4-deoxychorismate => 4-Aminobenzoate. 4-Amino-4-deoxychorismate <=> 4-Aminobenzoate + Pyruvate (R05553, EC 4.1.3.38). Catalysed by 4-amino-4-deoxychorismate lyase: pabC (FH974_05805).
  Phylloquinone => Phylloquinol. Phylloquinone + NADH + H+ <=> Phylloquinol + NAD+ (R03816, EC 1.6.5.2). Catalysed by NAD(P)H dehydrogenase (quinone): FH974_08305; NAD(P)H dehydrogenase (quinone): wrbA (FH974_03430), FH974_13345.
  Heme => Heme O. Heme + H2O + trans,trans-Farnesyl diphosphate <=> Heme O + Diphosphate (R07411, EC 2.5.1.141). Catalysed by heme o synthase: FH974_00595, cyoE (FH974_17685).
  Heme O => Heme A. Heme O + H2O + 2 Acceptor <=> Heme A + 2 Reduced acceptor (R07412, EC 1.17.99.9). Catalysed by heme a synthase: FH974_00590.
  GTP => 7,8-Dihydroneopterin 3'-triphosphate. GTP + H2O <=> 7,8-Dihydroneopterin 3'-triphosphate + Formate (R00424, EC 3.5.4.16). Catalysed by GTP cyclohydrolase IA: folE.
  4-Methyl-5-(2-phosphooxyethyl)thiazole + 4-Amino-5-hydroxymethyl-2-methylpyrimidine diphosphate => Thiamin monophosphate. 4-Amino-5-hydroxymethyl-2-methylpyrimidine diphosphate + 4-Methyl-5-(2-phosphooxyethyl)thiazole <=> Diphosphate + Thiamin monophosphate (R03223, EC 2.5.1.3). Catalysed by thiamine-phosphate pyrophosphorylase: thiE.
  Menaquinone => Menaquinol. Menaquinone + H+ + NADH <=> Menaquinol + NAD+ (R02964, EC 1.6.5.2). Catalysed by NAD(P)H dehydrogenase (quinone): FH974_08305; NAD(P)H dehydrogenase (quinone): wrbA, FH974_13345.
  NAD+ => NADP+. ATP + NAD+ <=> ADP + NADP+ (R00104, EC 2.7.1.23). Catalysed by NAD+ kinase: nadK (FH974_12690).
  6-Hydroxymethyl-7,8-dihydropterin diphosphate => N-[(7,8-Dihydropterin-6-yl)methyl]-4-(beta-D-ribofuranosyl)aniline 5'-phosphate. 6-Hydroxymethyl-7,8-dihydropterin diphosphate + 4-(beta-D-Ribofuranosyl)aniline 5'-phosphate <=> N-[(7,8-Dihydropterin-6-yl)methyl]-4-(beta-D-ribofuranosyl)aniline 5'-phosphate + Diphosphate (R10339, EC 2.5.1.105). Catalysed by 7,8-dihydropterin-6-yl-methyl-4-(beta-D-ribofuranosyl)aminobenzene 5'-phosphate synthase: FH974_08125.
  Dihydrofolate <=> Folate. Dihydrofolate + NAD+ <=> Folate + NADH + H+ (R02235, EC 1.5.1.3). Catalysed by dihydrofolate reductase: folA, FH974_19615.
  Folate => Tetrahydrofolate. Tetrahydrofolate + 2 NAD+ <=> Folate + 2 NADH + 2 H+ (R00937, EC 1.5.1.3). Catalysed by dihydrofolate reductase: folA, FH974_19615.
  Tetrahydrofolate <=> THF-L-glutamate. ATP + Tetrahydrofolate + L-Glutamate <=> ADP + Orthophosphate + THF-L-glutamate (R00942, EC 6.3.2.17). Catalysed by dihydrofolate synthase / folylpolyglutamate synthase: folC.
  Folate => Tetrahydrofolate. Tetrahydrofolate + 2 NADP+ <=> Folate + 2 NADPH + 2 H+ (R00940, EC 1.5.1.3). Catalysed by dihydrofolate reductase: folA, FH974_19615.
  Dihydrofolate <=> Folate. Dihydrofolate + NADP+ <=> Folate + NADPH + H+ (R02236, EC 1.5.1.3). Catalysed by dihydrofolate reductase: folA, FH974_19615.
  UDP-glucuronate <=> UDP-D-galacturonate (R01385, EC 5.1.3.6). Catalysed by UDP-glucuronate 4-epimerase: FH974_00745.
  Thiamine => 5-(2-Hydroxyethyl)-4-methylthiazole + 4-Amino-5-hydroxymethyl-2-methylpyrimidine. Thiamine + H2O <=> 4-Amino-5-hydroxymethyl-2-methylpyrimidine + 5-(2-Hydroxyethyl)-4-methylthiazole + H+ (R02133, EC 3.5.99.2). Catalysed by thiaminase (transcriptional activator TenA): tenA (FH974_22080).
  4-Amino-5-hydroxymethyl-2-methylpyrimidine => 4-Amino-2-methyl-5-(phosphooxymethyl)pyrimidine. ATP + 4-Amino-5-hydroxymethyl-2-methylpyrimidine <=> ADP + 4-Amino-2-methyl-5-(phosphooxymethyl)pyrimidine (R03471, EC 2.7.1.49). Catalysed by hydroxymethylpyrimidine/phosphomethylpyrimidine kinase: thiD.
  5-(2-Hydroxyethyl)-4-methylthiazole => 4-Methyl-5-(2-phosphooxyethyl)thiazole. ATP + 5-(2-Hydroxyethyl)-4-methylthiazole <=> ADP + 4-Methyl-5-(2-phosphooxyethyl)thiazole (R04448, EC 2.7.1.50). Catalysed by hydroxyethylthiazole kinase: thiM (FH974_09940).
  Enzyme N6-(dihydrolipoyl)lysine <=> Enzyme N6-(lipoyl)lysine. Enzyme N6-(dihydrolipoyl)lysine + NAD+ <=> Enzyme N6-(lipoyl)lysine + NADH + H+ (R07618, EC 1.8.1.4). Catalysed by dihydrolipoyl dehydrogenase: FH974_01040, lpdA (FH974_01955).
  Pyridoxal <=> Pyridoxal phosphate. ATP + Pyridoxal <=> ADP + Pyridoxal phosphate (R00174, EC 2.7.1.35). Catalysed by pyridoxine kinase: pdxY (FH974_08235).
  L-Methionine => S-Adenosyl-L-methionine. Orthophosphate + Diphosphate + S-Adenosyl-L-methionine <=> ATP + L-Methionine + H2O (R00177, EC 2.5.1.6). Catalysed by S-adenosylmethionine synthetase: metK (FH974_02325).
  Nicotinamide => Nicotinate. Nicotinamide + H2O <=> Nicotinate + Ammonia (R01268, EC 3.5.1.19). Catalysed by nicotinamidase/pyrazinamidase: FH974_15040.
  Nicotinate => Nicotinate D-ribonucleotide. Nicotinate D-ribonucleotide + Diphosphate + ADP + Orthophosphate <=> Nicotinate + 5-Phospho-alpha-D-ribose 1-diphosphate + ATP + H2O + H+ (R01724, EC 6.3.4.21). Catalysed by nicotinate phosphoribosyltransferase: pncB (FH974_07995).
  Cob(I)alamin => Cobamide coenzyme. ATP + Cob(I)alamin <=> Triphosphate + Cobamide coenzyme (R01492, EC 2.5.1.17). Catalysed by cob(I)alamin adenosyltransferase: cobO.
  Pyridoxine <=> Pyridoxine phosphate. ATP + Pyridoxine <=> ADP + Pyridoxine phosphate (R01909, EC 2.7.1.35). Catalysed by pyridoxine kinase: pdxY.
  3-(4-Hydroxyphenyl)pyruvate => Homogentisate. 3-(4-Hydroxyphenyl)pyruvate + Oxygen <=> Homogentisate + CO2 (R02521, EC 1.13.11.27). Catalysed by 4-hydroxyphenylpyruvate dioxygenase: hppD (FH974_18300).
  L-Cysteine => [Enzyme]-S-sulfanylcysteine. [Enzyme]-cysteine + L-Cysteine <=> [Enzyme]-S-sulfanylcysteine + L-Alanine (R07460, EC 2.8.1.7). Catalysed by cysteine desulfurase: FH974_12390.
  7,8-Dihydrobiopterin => Tetrahydrobiopterin. Tetrahydrobiopterin + NADP+ <=> 7,8-Dihydrobiopterin + NADPH + H+ (R11765, EC 1.5.1.3). Catalysed by dihydrofolate reductase: folA, FH974_19615.
  THF-polyglutamate <=> THF-polyglutamate. ATP + THF-polyglutamate(n) + L-Glutamate <=> ADP + Orthophosphate + THF-polyglutamate(n+1) (R04241, EC 6.3.2.17). Catalysed by dihydrofolate synthase / folylpolyglutamate synthase: folC.

Modules complete in this genome
  Riboflavin biosynthesis, plants and bacteria, GTP => riboflavin/FMN/FAD (M00125)
  Tetrahydrofolate biosynthesis, GTP => THF (M00126)
  Thiamine biosynthesis, prokaryotes, AIR (+ DXP/tyrosine) => TMP/TPP (M00127)
  Adenine ribonucleotide biosynthesis, IMP => ADP,ATP (M00049)
  De novo pyrimidine biosynthesis, glutamine (+ PRPP) => UMP (M00051)
  Pyrimidine ribonucleotide biosynthesis, UMP => UDP/UTP,CDP/CTP (M00052)
  C1-unit interconversion, prokaryotes (M00140)
  NAD biosynthesis, aspartate => quinolinate => NAD (M00115)
  Menaquinone biosynthesis, chorismate (+ polyprenyl-PP) => menaquinol (M00116)
  Ubiquinone biosynthesis, prokaryotes, chorismate (+ polyprenyl-PP) => ubiquinol (M00117)
  Glutathione biosynthesis, glutamate => glutathione (M00118)
  Coenzyme A biosynthesis, pantothenate => CoA (M00120)
  Heme biosynthesis, plants and bacteria, glutamate => heme (M00121)
  Biotin biosynthesis, pimeloyl-ACP/CoA => biotin (M00123)
  Pyridoxal phosphate biosynthesis, erythrose-4P => pyridoxal-P (M00124)
  Siroheme biosynthesis, glutamyl-tRNA => siroheme (M00846)
  Lipoic acid biosynthesis, plants and bacteria, octanoyl-ACP => dihydrolipoyl-E2/H (M00881)
  Molybdenum cofactor biosynthesis, GTP => molybdenum cofactor (M00880)
